Biotin metabolism in an organism or community that the file does not name
Subsystem of model_acido_gf2 (baliga-lab/3H11_R12_SynCom), a genome-scale metabolic model of an organism or community that the file does not name. It holds 6 reactions and 4 genes.
The model file names no subsystems; reactions are grouped by the subsystem or pathway that their identifiers have in BiGG, VMH, KEGG or MetaCyc, so a group may be only a fragment of its pathway.

1. Biotin:CoA ligase (AMP-forming), EC 6.2.1.11, 6.3.4.10, 6.3.4.11
   ATP + BIOT => PPi + Biotinyl-5-AMP  (cytosol)
   Genes: GW101-3H11_contig_1_4736

2. Biotinyl-5'-AMP:apo-[carboxylase] ligase (AMP-forming), EC 6.3.4.10, 6.3.4.11, 6.3.4.15
   Biotinyl-5-AMP + Apo-[carboxylase] <=> AMP + H+ + Holo-[carboxylase]  (cytosol)
   Genes: GW101-3H11_contig_1_4736

3. 6-Carboxyhexanoyl-CoA:L-alanine C-carboxyhexanoyltransferase (decarboxylating), EC 2.3.1.47
   L-Alanine + H+ + Pimeloyl-CoA => CoA + CO2 + 8-Amino-7-oxononanoate  (cytosol)
   Genes: GW101-3H11_contig_1_3978

4. S-Adenosyl-L-methionine:8-amino-7-oxononanoate aminotransferase, EC 2.6.1.62
   S-Adenosyl-L-methionine + 8-Amino-7-oxononanoate <=> 7-8-Diaminononanoate + S-Adenosyl-4-methylthio-2-oxobutanoate  (cytosol)
   Genes: GW101-3H11_contig_1_3976

5. 7,8-Diaminononanoate:carbon-dioxide cyclo-ligase, EC 6.3.3.3
   ATP + CO2 + 7-8-Diaminononanoate => ADP + Phosphate + 3 H+ + Dethiobiotin  (cytosol)
   Genes: GW101-3H11_contig_1_3977

6. RXN-11484, EC 2.3.1.47
   L-Alanine + H+ + 7-Hydroxy-7-oxoheptanoyl-[acyl-carrier protein] => CO2 + 8-Amino-7-oxononanoate + ACP  (cytosol)
   Genes: GW101-3H11_contig_1_3978